One subsystem of OptFlux repository model iCG230, a genome-scale metabolic model of an organism that the file does not name: 15 reactions and 11 genes.

- 3-Carboxy-2-hydroxy-4-methylpentanoate + Nicotinamide adenine dinucleotide_C21H26N7O14P2 -> 3-Carboxy-4-methyl-2-oxopentanoate + H+_H + Nicotinamide adenine dinucleotide - reduced_C21H27N7O14P2 in the cytosol. _3-isopropylmalate dehydrogenase (EC 1.1.1.85), encoded by BPLAN_564. PMID 19880743.
- 3-Carboxy-4-methyl-2-oxopentanoate + H+_H -> 4-Methyl-2-oxopentanoate + CO2_CO2 in the cytosol. _2-Oxo-4-methyl-3-carboxypentanoate decarboxylation (EC 1.1.1.85), encoded by BPLAN_564. PMID 19880743.
- 4-Methyl-2-oxopentanoate + L-Glutamate_C5H8NO4 <-> 2-Oxoglutarate + L-Leucine_C6H13NO2 in the cytosol. leucine transaminase (EC 2.6.1.42), encoded by (BPLAN_298) or (BPLAN_185). PMID 19880743.
- 2-Oxoglutarate + L-Isoleucine_C6H13NO2 <-> (S)-3-Methyl-2-oxopentanoate_C6H9O3 + L-Glutamate_C5H8NO4 in the cytosol. isoleucine transaminase (EC 2.6.1.42), encoded by BPLAN_185. PMID 19880743.
- 2-Oxoglutarate + L-Valine_C5H11NO2 <-> 3-Methyl-2-oxobutanoate + L-Glutamate_C5H8NO4 in the cytosol. valine transaminase (EC 2.6.1.42), encoded by BPLAN_185. PMID 19880743.
- 3-Methyl-2-oxobutanoate + Acetyl-CoA_C23H34N7O17P3S + H2O_H2O -> 3-Carboxy-3-hydroxy-4-methylpentanoate + Coenzyme A_C21H32N7O16P3S + H+_H in the cytosol. _2-isopropylmalate synthase (EC 4.1.3.12), encoded by BPLAN_567. PMID 19880743.
- 2-Isopropylmaleate + H2O_H2O <-> 3-Carboxy-3-hydroxy-4-methylpentanoate in the cytosol. _2-isopropylmalate hydratase (EC 4.2.1.33), encoded by BPLAN_566 and BPLAN_565. PMID 19880743.
- 2-Oxobutanoate + H+_H + Pyruvate_C3H3O3 -> (S)-2-Aceto-2-hydroxybutanoate_C6H9O4 + CO2_CO2 in the cytosol. _2-aceto-2-hydroxybutanoate synthase (EC 2.2.1.6), encoded by BPLAN_085 and BPLAN_084. PMID 19880743.
- (S)-2-Aceto-2-hydroxybutanoate_C6H9O4 + H+_H + Nicotinamide adenine dinucleotide phosphate - reduced_C21H26N7O17P3 -> (R)-2,3-Dihydroxy-3-methylpentanoate_C6H11O4 + Nicotinamide adenine dinucleotide phosphate_C21H25N7O17P3 in the cytosol. ketol-acid reductoisomerase (2-Aceto-2-hydroxybutanoate) (EC 1.1.1.86), encoded by BPLAN_086. PMID 19880743.
- (R)-2,3-Dihydroxy-3-methylpentanoate_C6H11O4 -> (S)-3-Methyl-2-oxopentanoate_C6H9O3 + H2O_H2O in the cytosol. Dihydroxy-acid dehydratase (2,3-dihydroxy-3-methylpentanoate) (EC 4.2.1.9), encoded by BPLAN_083. PMID 19880743.
- 3-Carboxy-2-hydroxy-4-methylpentanoate <-> 2-Isopropylmaleate + H2O_H2O in the cytosol. _3-isopropylmalate dehydratase (EC 4.2.1.33), encoded by BPLAN_566 and BPLAN_565. PMID 19880743.
- H+_H + 2 Pyruvate_C3H3O3 -> (S)-2-Acetolactate_C5H7O4 + CO2_CO2 in the cytosol. acetolactate synthase (EC 4.1.3.18), encoded by BPLAN_085 and BPLAN_084. PMID 19880743.
- (S)-2-Acetolactate_C5H7O4 + H+_H + Nicotinamide adenine dinucleotide phosphate - reduced_C21H26N7O17P3 -> (R)-2,3-Dihydroxy-3-methylbutanoate_C5H9O4 + Nicotinamide adenine dinucleotide phosphate_C21H25N7O17P3 in the cytosol. acetohydroxy acid isomeroreductase (EC 1.1.1.86), encoded by BPLAN_086. PMID 19880743.
- (R)-2,3-Dihydroxy-3-methylbutanoate_C5H9O4 -> 3-Methyl-2-oxobutanoate + H2O_H2O in the cytosol. dihydroxy-acid dehydratase (2,3-dihydroxy-3-methylbutanoate) (EC 4.2.1.9), encoded by BPLAN_083. PMID 19880743.
- L-Threonine_C4H9NO3 -> 2-Oxobutanoate + Ammonium_H4N in the cytosol. L-threonine deaminase (EC 4.3.1.19), encoded by BPLAN_087. PMID 19880743.

Subsystem: Valine, Leucine, and Isoleucine Metabolism